GCA_003479805.1 (dienerlab/2026_strain_course): thymine degradation
Organism: an organism or community that the file does not name
3 reactions and 2 genes.

- NADP + Hydrouracil <=> H+ + NADPH + Uracil in the cytosol. 5,6-Dihydrouracil:NADP+ oxidoreductase (EC 1.3.1.2), encoded by QUHV01000010_1_32 or QUHV01000018_1_22.
- NADP + Dihydrothymine <=> H+ + NADPH + Thymine in the cytosol. 5,6-Dihydrothymine:NADP+ oxidoreductase (EC 1.3.1.2), encoded by QUHV01000010_1_32 or QUHV01000018_1_22.
- H+ + NADPH + 5-FU <=> NADP + 5-Fluorodihydrouracil in the cytosol. 5,6-dihydro-5-fluorouracil:NADP+ 5-oxidoreductase (EC 1.3.1.2), encoded by QUHV01000010_1_32 or QUHV01000018_1_22.

Genes: QUHV01000010_1_32, QUHV01000018_1_22